beta-Alanine metabolism in Lactiplantibacillus plantarum JDM1
Subsystem of Lactobacillus plantarum JDM1 (Tjmoutinho/Lactobacillus), a genome-scale metabolic model of Lactiplantibacillus plantarum JDM1. It holds 3 reactions and 3 genes.
The model file names no subsystems; reactions are grouped by the subsystem or pathway that their identifiers have in BiGG, VMH, KEGG or MetaCyc, so a group may be only a fragment of its pathway.

reaction | equation | compartment | EC | gene rule | PMID
N-Acetyl-beta-alanine amidohydrolase | H2O + N-Acetyl-beta-alanine ⇌ Acetate + beta-Alanine | cytosol | 3.5.1.21 | 644042_._3_._peg_._454 | -
beta-alanyl-CoA ammonia-lyase (acryloyl-CoA-forming) | beta-Alanyl-CoA ⇌ NH3 + Acrylyl-CoA | cytosol | 4.3.1.6 | 644042_._3_._peg_._641 | -
L-aspartate 1-carboxy-lyase (beta-alanine-forming) | L-Aspartate + H+ → CO2 + beta-Alanine | cytosol | 4.1.1.11, 4.1.1.15 | 644042_._3_._peg_._2752 | -

Genes: 644042_._3_._peg_._454, 644042_._3_._peg_._641, 644042_._3_._peg_._2752